One subsystem of Model Exported from COBRA Toolbox (emilpaulitz/PCM), a genome-scale metabolic model of an organism or community that the file does not name: 3 reactions and 2 genes.

1. 7,9,7',9'-tetracis-lycopene cis-trans-isomerase, EC 5.2.1.13
   7,9,7',9'-tetracis-Lycopene + 8.28144 prot_Q9M9Y8 -> Lycopene  (chloroplast)
   Genes: At1g06820
   Rhea 30971, 30972; KEGG R07512; MetaNetX MNXR111133
   Note: Imported from aragem model, gpr from Uniprot

2. 9,15,9'-tricis-zeta-carotene cis-trans-isomerase, EC 5.2.1.12
   9,15,9'-tricis-zeta-Carotene + 1.42176 prot_Q9SAC0 -> 9,9'-dicis-zeta-Carotene  (chloroplast)
   Genes: At1g10830
   Rhea 30967, 30968; KEGG R09655; MetaNetX MNXR113069

3. 9,15,9'-tricis-zeta-carotene cis-trans-isomerase (reversible), EC 5.2.1.12
   9,9'-dicis-zeta-Carotene + 1.42176 prot_Q9SAC0 -> 9,15,9'-tricis-zeta-Carotene  (chloroplast)
   Genes: At1g10830
   Rhea 30967, 30968; KEGG R09655; MetaNetX MNXR113069

Genes: At1g06820, At1g10830

Subsystem: MetaCyc:trans-lycopene biosynthesis II (oxygenic phototrophs and green sulfur bacteria)